One subsystem of Lactobacillus delbrueckii subsp. bulgaricus ND02 (Tjmoutinho/Lactobacillus), a genome-scale metabolic model of Lactobacillus delbrueckii subsp. bulgaricus ND02: 7 reactions and 4 genes.
The model file names no subsystems; reactions are grouped by the subsystem or pathway that their identifiers have in BiGG, VMH, KEGG or MetaCyc, so a group may be only a fragment of its pathway.

1. N6-Acetyl-LL-2,6-diaminoheptanedioate amidohydrolase, EC 3.5.1.47
   H2O + N-acetyl-LL-2,6-diaminopimelate ⇌ Acetate + LL-2,6-Diaminopimelate  (cytosol)
   Genes: 767455_._3_._peg_._1041

2. LL-2,6-Diaminoheptanedioate 2-epimerase, EC 5.1.1.7
   LL-2,6-Diaminopimelate ⇌ meso-2,6-Diaminopimelate  (cytosol)
   Genes: 767455_._3_._peg_._1045

3. meso-2,6-diaminoheptanedioate carboxy-lyase (L-lysine-forming), EC 4.1.1.20
   H+ + meso-2,6-Diaminopimelate → CO2 + L-Lysine  (cytosol)
   Genes: 767455_._3_._peg_._1161

4. UDP-N-acetylmuramoyl-L-alanyl-D-glutamate:(L)-meso-2,6-diaminoheptanedioate gamma-ligase (ADP-forming), EC 6.3.2.13
   ATP + meso-2,6-Diaminopimelate + UDP-N-acetylmuramoyl-L-alanyl-D-glutamate → ADP + Phosphate + H+ + UDP-N-acetylmuramoyl-L-alanyl-D-gamma-glutamyl-meso-2-6-diaminopimelate  (cytosol)

5. UDP-N-acetylmuramoyl-L-alanyl-D-glutamyl-meso-2,6-diaminoheptanedioate:D-alanyl-D-alanine ligase(ADP-forming), EC 6.3.2.10, 6.3.2.15
   ATP + Ala-Ala + UDP-N-acetylmuramoyl-L-alanyl-D-gamma-glutamyl-meso-2-6-diaminopimelate → ADP + Phosphate + H+ + UDP-N-acetylmuramoyl-L-alanyl-D-glutamyl-6-carboxy-L-lysyl-D-alanyl- D-alanine  (cytosol)

6. rxn03012, EC 3.5.99.-
   L-2-Amino-6-oxopimelate → H2O + H+ + tetrahydrodipicolinate  (cytosol)

7. Acetyl-CoA:L-2,3,4,5-tetrahydrodipicolinate N2-acetyltransferase, EC 2.3.1.89
   H2O + Acetyl-CoA + tetrahydrodipicolinate ⇌ CoA + L-2-Acetamido-6-oxopimelate  (cytosol)
   Genes: 767455_._3_._peg_._1042

Genes: 767455_._3_._peg_._1042, 767455_._3_._peg_._1045, 767455_._3_._peg_._1041, 767455_._3_._peg_._1161

Subsystem: Lysine biosynthesis